D-Galacturonate Utilization in an organism or community that the file does not name
Subsystem of Flavobacterium johnsonia johnsoniae UW101 SEED model (ModelSEED/ProjectNotebooks), a genome-scale metabolic model of an organism or community that the file does not name. It holds 7 reactions and 7 genes.

- NAD + D-Mannonate <-> NADH + H+ + D-Fructuronate in the cytosol. D-Mannonate:NAD+ 5-oxidoreductase (EC 1.1.1.57), encoded by peg.4160.
- Glucuronate <-> D-Fructuronate in the cytosol. D-Glucuronate ketol-isomerase (EC 5.3.1.12), encoded by peg.4232.
- NAD + D-Altronate <-> NADH + H+ + D-Tagaturonate in the cytosol. D-Altronate:NAD+ 3-oxidoreductase (EC 1.1.1.58), encoded by peg.4229.
- D-Galacturonate <-> D-Tagaturonate in the cytosol. D-Galacturonate ketol-isomerase (EC 5.3.1.12), encoded by peg.4232.
- D-Altronate -> H2O + 2-keto-3-deoxygluconate in the cytosol. D-Altronate hydro-lyase (EC 4.2.1.7), encoded by peg.4228.
- ATP + 2-keto-3-deoxygluconate <-> ADP + 2-Keto-3-deoxy-6-phosphogluconate in the cytosol. ATP:2-dehydro-3-deoxy-D-gluconate 6-phosphotransferase (EC 2.7.1.45), encoded by peg.4231.
- D-Mannonate -> H2O + 2-keto-3-deoxygluconate in the cytosol. D-mannonate hydro-lyase (EC 4.2.1.8), encoded by (peg.1989) or (peg.4161).

Genes: peg.4160, peg.4229, peg.4232, peg.4228, peg.1989, peg.4161, peg.4231